L_lactis_310 (DriesClose/Validation-PaRMMoSaHN): aromatic biogenic amine degradation (bacteria)
Organism: an organism or community that the file does not name
42 reactions and 2 genes.

reaction | equation | compartment | EC | gene rule | PMID
2,5-dioxopentanoate:NADP+ 5-oxidoreductase | H2O + NADP + 2,5-Dioxopentanoate <=> 2 H+ + 2-Oxoglutarate + NADPH | cytosol | 1.2.1.3, 1.1.1.70 | MAHDIM_12250 | -
Acetaldehyde:NAD+ oxidoreductase | H2O + NAD + Acetaldehyde => 2 H+ + NADH + Acetate | cytosol | 1.2.1.3, 1.1.1.70 | MAHDIM_12250 | -
3-aminopropanal:NAD+ oxidoreductase | 2 H+ + NADH + beta-Alanine <=> H2O + NAD + 3-Aminopropanal | cytosol | 1.2.1.3, 1.1.1.70 | MAHDIM_12250 | -
D-Glyceraldehyde:NAD+ oxidoreductase | H2O + NAD + D-Glyceraldehyde => 2 H+ + NADH + Glycerate | cytosol | 1.2.1.3, 1.1.1.70 | MAHDIM_12250 | -
4-Aminobutyraldehyde:NAD+ oxidoreductase | H2O + NADP + 4-Aminobutanal => 2 H+ + NADPH + GABA | cytosol | 1.2.1.3, 1.1.1.70 | MAHDIM_12250 | -
Tryptamine:oxygen oxidoreductase(deaminating)(flavin-containing) | H2O + O2 + Tryptamine => NH3 + H2O2 + Indoleacetaldehyde | cytosol | 1.4.3.4, 1.4.3.9 | MAHDIM_01715 | -
Indole-3-acetaldehyde:NAD+ oxidoreductase | H2O + NAD + Indoleacetaldehyde <=> 2 H+ + NADH + Indoleacetate | cytosol | 1.2.1.3, 1.1.1.70 | MAHDIM_12250 | -
Tyramine:oxygen oxidoreductase(deaminating)(flavin-containing) | H2O + O2 + Tyramine => NH3 + H2O2 + 4-Hydroxyphenylacetaldehyde | cytosol | 1.4.3.4, 1.4.3.9 | MAHDIM_01715 | -
Aminoacetone:oxygen oxidoreductase(deaminating)(flavin-containing) | H2O + O2 + Aminoacetone => NH3 + H2O2 + 2-Oxopropanal | cytosol | 1.4.3.4, 1.4.3.9 | MAHDIM_01715 | -
ALDEHYDE DEHYDROGENASE | H2O + NAD + 2-Oxopropanal => 2 H+ + Pyruvate + NADH | cytosol | 1.2.1.3, 1.1.1.70 | MAHDIM_12250 | -
4-[(1R)-2-Amino-1-hydroxyethyl]-1,2-benzenediol:oxygen oxidoreductase(deaminating)(flavin-containing) | H2O + O2 + Arterenol => NH3 + H2O2 + 3,4-Dihydroxymandelaldehyde | cytosol | 1.4.3.4, 1.4.3.9 | MAHDIM_01715 | -
3,4-Dihydroxymandelaldehyde:NAD+ oxidoreductase | H2O + NAD + 3,4-Dihydroxymandelaldehyde <=> 2 H+ + NADH + Dihydroxymandelic acid | cytosol | 1.2.1.3, 1.1.1.70 | MAHDIM_12250 | -
4-aminobutanal:NAD+ 1-oxidoreductase | H2O + NAD + 4-Aminobutanal => 2 H+ + NADH + GABA | cytosol | 1.2.1.3, 1.1.1.70 | MAHDIM_12250 | -
Phenethylamine:oxygen oxidoreductase (deaminating) | H2O + O2 + Phenethylamine => NH3 + H2O2 + alpha-Tolualdehyde | cytosol | 1.4.3.4, 1.4.3.9 | MAHDIM_01715 | -
5-Hydroxytryptamine:oxygen oxidoreductase(deaminating)(flavin-containing) | H2O + O2 + Serotonin => NH3 + H2O2 + 5-Hydroxyindoleacetaldehyde | cytosol | 1.4.3.4, 1.4.3.9 | MAHDIM_01715 | -
5-Hydroxyindoleacetaldehyde:NAD+ oxidoreductase | H2O + NAD + 5-Hydroxyindoleacetaldehyde <=> 2 H+ + NADH + 5-Hydroxyindoleacetate | cytosol | 1.2.1.3, 1.1.1.70 | MAHDIM_12250 | -
4-[(1R)-1-Hydroxy-2-(methylamino)ethyl]-1,2-benzenediol:oxygen oxidoreductase(deaminating)(flavin-containing) | H2O + O2 + L-Adrenaline => H2O2 + Methanamine + 3,4-Dihydroxymandelaldehyde | cytosol | 1.4.3.4, 1.4.3.9 | MAHDIM_01715 | -
2-Propyn-1-al:NAD+ oxidoreductase | H2O + NAD + 2-Propyn-1-al <=> 2 H+ + NADH + Propynoate | cytosol | 1.2.1.3, 1.1.1.70 | MAHDIM_12250 | -
D-Glucuronolactone:NAD+ oxidoreductase | 2 H2O + NAD + Glucurone => 3 H+ + NADH + D-Glucarate | cytosol | 1.2.1.3, 1.1.1.70 | MAHDIM_12250 | -
4-Trimethylammoniobutanal:NAD+ 1-oxidoreductase | H2O + NAD + 4-Trimethylammoniobutanal <=> 2 H+ + NADH + gamma-butyrobetaine | cytosol | 1.2.1.3, 1.1.1.70 | MAHDIM_12250 | -
(S)-Methylmalonate semialdehyde:NAD+ oxidoreductase | H2O + NAD + 3-Oxo-2-methylpropanoate <=> 2 H+ + NADH + Methylmalonate | cytosol | 1.2.1.3, 1.1.1.70 | MAHDIM_12250 | -
N-Acetylputrescine:oxygen oxidoreductase(deaminating)(flavin-containing) | H2O + O2 + N-Acetylputrescine => NH3 + H2O2 + N4-Acetylaminobutanal | cytosol | 1.4.3.4, 1.4.3.9 | MAHDIM_01715 | -
N4-Acetylaminobutanal:NAD+ oxidoreductase | H2O + NAD + N4-Acetylaminobutanal <=> 2 H+ + NADH + 4-Acetamidobutanoate | cytosol | 1.2.1.3, 1.1.1.70 | MAHDIM_12250 | -
Imidazole acetaldehyde:NAD+ oxidoreductase | H2O + NAD + Imidazole acetaldehyde <=> 2 H+ + NADH + 4-Imidazoleacetate | cytosol | 1.2.1.3, 1.1.1.70 | MAHDIM_12250 | -
4-(2-Aminoethyl)-1,2-benzenediol:oxygen oxidoreductase(deaminating)(flavin-containing) | H2O + O2 + Dopamine => NH3 + H2O2 + Protocatechuatealdehyde | cytosol | 1.4.3.4, 1.4.3.9 | MAHDIM_01715 | -
3,4-Dihydroxyphenylacetaldehyde:NAD+ oxidoreductase | H2O + NAD + Protocatechuatealdehyde <=> 2 H+ + NADH + Homoprotocatechuate | cytosol | 1.2.1.3, 1.1.1.70 | MAHDIM_12250 | -
3alpha,7alpha-Dihydroxy-5beta-cholestan-26-al:NAD+ oxidoreductase | H2O + NAD + 3alpha,7alpha-Dihydroxy-5beta-cholestan-26-al <=> 2 H+ + NADH + 3alpha,7alpha-Dihydroxy-5beta-cholestanate | cytosol | 1.2.1.3, 1.1.1.70 | MAHDIM_12250 | -
N-Methylhistamine:oxygen oxidoreductase (deaminating) (copper-containing) | H2O + O2 + 3-Methylhistamine => NH3 + H2O2 + Methylimidazoleacetaldehyde | cytosol | 1.4.3.4, 1.4.3.9 | MAHDIM_01715 | -
3-Methoxytyramine:oxygen oxidoreductase (deaminating) (copper-containing) | H2O + O2 + 3-Methoxytyramine => NH3 + H2O2 + 3-Methoxy-4-hydroxyphenylacetaldehyde | cytosol | 1.4.3.4, 1.4.3.9 | MAHDIM_01715 | -
L-Normetanephrine:oxygen oxidoreductase (deaminating) (copper-containing) | H2O + O2 + L-Normetanephrine => NH3 + H2O2 + 3-Methoxy-4-hydroxyphenylglycolaldehyde | cytosol | 1.4.3.4, 1.4.3.9 | MAHDIM_01715 | -
3-Methoxy-4-hydroxyphenylglycolaldehyde:NAD+ oxidoreductase | H2O + NAD + 3-Methoxy-4-hydroxyphenylglycolaldehyde <=> 2 H+ + NADH + Vanillylmandelic acid | cytosol | 1.2.1.3, 1.1.1.70 | MAHDIM_12250 | -
L-Metanephrine:oxygen oxidoreductase (deaminating) (flavin-containing) | H2O + O2 + L-Metanephrine => H2O2 + Methanamine + 3-Methoxy-4-hydroxyphenylglycolaldehyde | cytosol | 1.4.3.4, 1.4.3.9 | MAHDIM_01715 | -
3-Hydroxykynurenamine:oxygen oxidoreductase(deaminating)(flavin-containing) | O2 + 3-Hydroxykynurenamine => NH3 + H2O2 + Quinoline-4,8-diol | cytosol | 1.4.3.4, 1.4.3.9 | MAHDIM_01715 | -
5-Hydroxykynurenamine:oxygen oxidoreductase(deaminating)(flavin-containing) | O2 + 5-Hydroxykynurenamine => NH3 + H2O2 + Quinoline-4,6-diol | cytosol | 1.4.3.4, 1.4.3.9 | MAHDIM_01715 | -
Chloroacetaldehyde:NAD+ oxidoreductase | H2O + NAD + 2-Chloroethanal <=> 2 H+ + NADH + Chloroacetic acid | cytosol | 1.2.1.3, 1.1.1.70 | MAHDIM_12250 | -
Aldehyde:NAD+ oxidoreductase | H2O + NAD + Perillaldehyde <=> 2 H+ + NADH + Perillic acid | cytosol | 1.2.1.3, 1.1.1.70 | MAHDIM_12250 | -
1-octanal dehydrogenase (NAD+) | H2O + NAD + octanal <=> 2 H+ + NADH + octanoate | cytosol | 1.2.1.3, 1.1.1.70 | MAHDIM_12250 | -
fatty aldehyde dehydrogenase | H2O + NAD + 1-Octanal <=> 2 H+ + NADH + octanoate | cytosol | 1.2.1.3, 1.1.1.70 | MAHDIM_12250 | -
didemethylcitalopram:oxygen oxidoreductase(deaminating)(flavin-containing) | H2O + O2 + Didemethylcitalopram => NH3 + H2O2 + Citalopram aldehyde | cytosol | 1.4.3.4, 1.4.3.9 | MAHDIM_01715 | -
Citalopram:oxygen oxidoreductase(deaminating)(flavin-containing) | H2O + O2 + Citalopram => H2O2 + Citalopram aldehyde + (CH3)2NH | cytosol | 1.4.3.4, 1.4.3.9 | MAHDIM_01715 | -
Demethylcitalopram:oxygen oxidoreductase(deaminating)(flavin-containing) | H2O + O2 + Demethylcitalopram => H2O2 + Methanamine + Citalopram aldehyde | cytosol | 1.4.3.4, 1.4.3.9 | MAHDIM_01715 | -
3-Butyn-1-al:NAD+ oxidoreductase | H2O + NAD + 3-Butyn-1-al <=> 2 H+ + NADH + 3-Butynoate | cytosol | 1.2.1.3, 1.1.1.70 | MAHDIM_12250 | -